Pathway: Metabolic pathways - Methanobrevibacter smithii (part 1 of 4)
KEGG pathway msi01100
Organism: Methanobrevibacter smithii (Prokaryotes > Archaea > Methanobacteriota > Methanobrevibacter)
Derived from the reference map by orthology, which does not show that the pathway is active here.
Class: Pathway map

2-Oxocarboxylic acid chain extension, 2-oxoglutarate => 2-oxoadipate => 2-oxopimelate => 2-oxosuberate (module M00608, complete in this genome)
Step 1: 2-Oxoglutarate + Acetyl-CoA <=> (R)-2-Hydroxybutane-1,2,4-tricarboxylate. Acetyl-CoA + H2O + 2-Oxoglutarate <=> (R)-2-Hydroxybutane-1,2,4-tricarboxylate + CoA (R00271, EC 2.3.3.14). Catalysed by methanogen homocitrate synthase: Msm_0722.
Step 2: (R)-2-Hydroxybutane-1,2,4-tricarboxylate <=> (Z)-But-1-ene-1,2,4-tricarboxylate. (R)-2-Hydroxybutane-1,2,4-tricarboxylate <=> (Z)-But-1-ene-1,2,4-tricarboxylate + H2O (R03444, EC 4.2.1.114). Catalysed by methanogen homoaconitase large subunit: Msm_0723; methanogen homoaconitase small subunit: Msm_0847.
Step 3: (Z)-But-1-ene-1,2,4-tricarboxylate <=> Homoisocitrate. Homoisocitrate <=> (Z)-But-1-ene-1,2,4-tricarboxylate + H2O (R04371, EC 4.2.1.114). Catalysed by methanogen homoaconitase large subunit: Msm_0723; methanogen homoaconitase small subunit: Msm_0847.
* Alternative to steps 2-3: (R)-2-Hydroxybutane-1,2,4-tricarboxylate <=> Homoisocitrate (R09720, EC 4.2.1.114). Catalysed by methanogen homoaconitase large subunit: Msm_0723; methanogen homoaconitase small subunit: Msm_0847.
Step 4: Homoisocitrate <=> 2-Oxoadipate. Homoisocitrate + NAD+ <=> 2-Oxoadipate + CO2 + NADH + H+ (R01934, EC 1.1.1.87). Catalysed by methanogen homoisocitrate dehydrogenase: Msm_0373.
Step 5: 2-Oxoadipate + Acetyl-CoA <=> (R)-(Homo)2-citrate. 2-Oxoadipate + Acetyl-CoA + H2O <=> (R)-(Homo)2-citrate + CoA (R08331, EC 2.3.3.-). Catalysed by methanogen homocitrate synthase: Msm_0722.
Step 6: (R)-(Homo)2-citrate <=> cis-(Homo)2-aconitate. (R)-(Homo)2-citrate <=> cis-(Homo)2-aconitate + H2O (R10392, EC 4.2.1.114). Catalysed by methanogen homoaconitase large subunit: Msm_0723; methanogen homoaconitase small subunit: Msm_0847.
Step 7: cis-(Homo)2-aconitate <=> (-)-threo-Iso(homo)2-citrate. cis-(Homo)2-aconitate + H2O <=> (-)-threo-Iso(homo)2-citrate (R10393, EC 4.2.1.114). Catalysed by methanogen homoaconitase large subunit: Msm_0723; methanogen homoaconitase small subunit: Msm_0847.
* Alternative to steps 6-7: (R)-(Homo)2-citrate <=> (-)-threo-Iso(homo)2-citrate (R10391, EC 4.2.1.114). Catalysed by methanogen homoaconitase large subunit: Msm_0723; methanogen homoaconitase small subunit: Msm_0847.
Step 8: (-)-threo-Iso(homo)2-citrate <=> 2-Oxopimelate. (-)-threo-Iso(homo)2-citrate + NAD+ <=> 2-Oxopimelate + CO2 + NADH + H+ (R08214, EC 1.1.1.-). Catalysed by methanogen homoisocitrate dehydrogenase: Msm_0373.
Step 9: 2-Oxopimelate + Acetyl-CoA <=> (R)-(Homo)3-citrate. 2-Oxopimelate + Acetyl-CoA + H2O <=> (R)-(Homo)3-citrate + CoA (R08332, EC 2.3.3.-). Catalysed by methanogen homocitrate synthase: Msm_0722.
Step 10: (R)-(Homo)3-citrate <=> cis-(Homo)3-aconitate. (R)-(Homo)3-citrate <=> cis-(Homo)3-aconitate + H2O (R10395, EC 4.2.1.114). Catalysed by methanogen homoaconitase large subunit: Msm_0723; methanogen homoaconitase small subunit: Msm_0847.
Step 11: cis-(Homo)3-aconitate <=> (-)-threo-Iso(homo)3-citrate. cis-(Homo)3-aconitate + H2O <=> (-)-threo-Iso(homo)3-citrate (R10396, EC 4.2.1.114). Catalysed by methanogen homoaconitase large subunit: Msm_0723; methanogen homoaconitase small subunit: Msm_0847.
* Alternative to steps 10-11: (R)-(Homo)3-citrate <=> (-)-threo-Iso(homo)3-citrate (R10394, EC 4.2.1.114). Catalysed by methanogen homoaconitase large subunit: Msm_0723; methanogen homoaconitase small subunit: Msm_0847.
Step 12: (-)-threo-Iso(homo)3-citrate <=> 2-Oxosuberate. (-)-threo-Iso(homo)3-citrate + NAD+ <=> 2-Oxosuberate + CO2 + NADH + H+ (R08215, EC 1.1.1.-). Catalysed by methanogen homoisocitrate dehydrogenase: Msm_0373.

Cobalamin biosynthesis, anaerobic, uroporphyrinogen III => sirohydrochlorin => cobyrinate a,c-diamide (module M00924, complete in this genome)
Step 1: Uroporphyrinogen III <=> Precorrin 2. 2 S-Adenosyl-L-methionine + Uroporphyrinogen III <=> 2 S-Adenosyl-L-homocysteine + Precorrin 2 (R03194, EC 2.1.1.107). Catalysed by uroporphyrin-III C-methyltransferase: Msm_1550.
Step 2: Precorrin 2 <=> Sirohydrochlorin. Precorrin 2 + NAD+ <=> Sirohydrochlorin + NADH + H+ (R03947, EC 1.3.1.76). Catalysed by precorrin-2 dehydrogenase: Msm_0968.
Step 3: Sirohydrochlorin <=> Cobalt-sirohydrochlorin. Sirohydrochlorin + Cobalt ion <=> Cobalt-sirohydrochlorin + 2 H+ (R05807, EC 4.99.1.3). Catalysed by sirohydrochlorin cobalto/nickelchelatase: Msm_1281.
Step 4: Cobalt-sirohydrochlorin <=> Cobalt-factor III. Cobalt-sirohydrochlorin + S-Adenosyl-L-methionine <=> Cobalt-factor III + S-Adenosyl-L-homocysteine (R05808, EC 2.1.1.151). Catalysed by precorrin-2/cobalt-factor-2 C20-methyltransferase: Msm_1351.
Step 5: Cobalt-factor III <=> Cobalt-precorrin 4. S-Adenosyl-L-methionine + Cobalt-factor III + Reduced acceptor <=> S-Adenosyl-L-homocysteine + Cobalt-precorrin 4 + Acceptor (R11580, EC 2.1.1.272). Catalysed by precorrin-3B C17-methyltransferase / cobalt-factor III methyltransferase: Msm_1273.
Step 6: Cobalt-precorrin 4 <=> Cobalt-precorrin 5A. Cobalt-precorrin 4 + S-Adenosyl-L-methionine <=> Cobalt-precorrin 5A + S-Adenosyl-L-homocysteine (R05810, EC 2.1.1.271). Catalysed by precorrin-4/cobalt-precorrin-4 C11-methyltransferase: Msm_0101.
Step 7: Cobalt-precorrin 5A <=> Cobalt-precorrin 5B. Cobalt-precorrin 5A + H2O <=> Cobalt-precorrin 5B + Acetaldehyde (R07772, EC 3.7.1.12). Catalysed by cobalt-precorrin 5A hydrolase: Msm_1267.
Step 8: Cobalt-precorrin 5B <=> Cobalt-precorrin 6. Cobalt-precorrin 5B + S-Adenosyl-L-methionine <=> Cobalt-precorrin 6 + S-Adenosyl-L-homocysteine (R07773, EC 2.1.1.195). Catalysed by cobalt-precorrin-5B (C1)-methyltransferase: Msm_0837.
Step 9: Cobalt-precorrin 6 <=> Cobalt-dihydro-precorrin 6. Cobalt-precorrin 6 + NADH + H+ <=> Cobalt-dihydro-precorrin 6 + NAD+ (R05812, EC 1.3.1.106). Catalysed by precorrin-6A/cobalt-precorrin-6A reductase: Msm_0896.
Step 10: Cobalt-dihydro-precorrin 6 <=> Cobalt-precorrin 7. Cobalt-dihydro-precorrin 6 + S-Adenosyl-L-methionine <=> Cobalt-precorrin 7 + S-Adenosyl-L-homocysteine + CO2 (R07774, EC 2.1.1.196). Catalysed by cobalt-precorrin-6B (C15)-methyltransferase: Msm_0238.
Step 11: Cobalt-precorrin 7 <=> Cobalt-precorrin 8. Cobalt-precorrin 7 + S-Adenosyl-L-methionine <=> Cobalt-precorrin 8 + S-Adenosyl-L-homocysteine (R07775, EC 2.1.1.289). Catalysed by cobalt-precorrin-7 (C5)-methyltransferase: Msm_1167.
Step 12: Cobalt-precorrin 8 <=> Cobyrinate (R05814, EC 5.4.99.60). Catalysed by precorrin-8X/cobalt-precorrin-8 methylmutase: Msm_1234.
Step 13: Cobyrinate <=> Cob(II)yrinate a,c diamide. Cobyrinate + 2 L-Glutamine + 2 ATP + 2 H2O <=> Cob(II)yrinate a,c diamide + 2 L-Glutamate + 2 ADP + 2 Orthophosphate (R05815, EC 6.3.5.11). Catalysed by cobyrinic acid a,c-diamide synthase: Msm_1215.

Methanogenesis, CO2 => methane (module M00567, complete in this genome)
Step 1: CO2 <=> Formylmethanofuran. Formylmethanofuran + 2 Oxidized ferredoxin + H2O <=> Methanofuran + 2 Reduced ferredoxin + CO2 + 2 H+ (R03015, EC 1.2.7.12). Catalysed by formylmethanofuran dehydrogenase subunit A: Msm_1413; formylmethanofuran dehydrogenase subunit B: Msm_1412; formylmethanofuran dehydrogenase subunit C: Msm_1414; formylmethanofuran dehydrogenase subunit D: Msm_1411; 4Fe-4S ferredoxin: Msm_1408; 4Fe-4S ferredoxin: Msm_0783, Msm_1409; 4Fe-4S ferredoxin: Msm_1410.
Step 2: Formylmethanofuran <=> 5-Formyl-5,6,7,8-tetrahydromethanopterin. Formylmethanofuran + 5,6,7,8-Tetrahydromethanopterin <=> Methanofuran + 5-Formyl-5,6,7,8-tetrahydromethanopterin (R03390, EC 2.3.1.101). Catalysed by formylmethanofuran--tetrahydromethanopterin N-formyltransferase: Msm_0308, Msm_1092.
Step 3: 5-Formyl-5,6,7,8-tetrahydromethanopterin <=> 5,10-Methenyltetrahydromethanopterin. 5,10-Methenyltetrahydromethanopterin + H2O <=> 5-Formyl-5,6,7,8-tetrahydromethanopterin + H+ (R03464, EC 3.5.4.27). Catalysed by methenyltetrahydromethanopterin cyclohydrolase: Msm_1723.
Step 4: 5,10-Methenyltetrahydromethanopterin <=> 5,10-Methylenetetrahydromethanopterin. 5,10-Methylenetetrahydromethanopterin + Coenzyme F420 + H+ <=> 5,10-Methenyltetrahydromethanopterin + Reduced coenzyme F420 (R04456, EC 1.5.98.1). Catalysed by methylenetetrahydromethanopterin dehydrogenase: Msm_1204. Alternatively: 5,10-Methenyltetrahydromethanopterin + Hydrogen <=> 5,10-Methylenetetrahydromethanopterin + H+ (R04455, EC 1.12.98.2). Catalysed by 5,10-methenyltetrahydromethanopterin hydrogenase: Msm_0572.
Step 5: 5,10-Methylenetetrahydromethanopterin <=> 5-Methyl-5,6,7,8-tetrahydromethanopterin. 5,10-Methylenetetrahydromethanopterin + Reduced coenzyme F420 <=> 5-Methyl-5,6,7,8-tetrahydromethanopterin + Coenzyme F420 (R04464, EC 1.5.98.2). Catalysed by 5,10-methylenetetrahydromethanopterin reductase: Msm_0542.
Step 6: 5-Methyl-5,6,7,8-tetrahydromethanopterin + Coenzyme M => 2-(Methylthio)ethanesulfonate. 5-Methyl-5,6,7,8-tetrahydromethanopterin + Coenzyme M + 2 Sodium cation(side 1) <=> 5,6,7,8-Tetrahydromethanopterin + 2-(Methylthio)ethanesulfonate + 2 Sodium cation(side 2) (R04347, EC 7.2.1.4). Catalysed by tetrahydromethanopterin S-methyltransferase subunit A: Msm_1010; tetrahydromethanopterin S-methyltransferase subunit B: Msm_1011; tetrahydromethanopterin S-methyltransferase subunit C: Msm_1012; tetrahydromethanopterin S-methyltransferase subunit D: Msm_1013; tetrahydromethanopterin S-methyltransferase subunit E: Msm_1014; tetrahydromethanopterin S-methyltransferase subunit F: Msm_1009; tetrahydromethanopterin S-methyltransferase subunit G: Msm_1008; tetrahydromethanopterin S-methyltransferase subunit H: Msm_0627, Msm_1007.
Step 7: 2-(Methylthio)ethanesulfonate + Coenzyme B <=> Methane + Coenzyme M 7-mercaptoheptanoylthreonine-phosphate heterodisulfide. Coenzyme B + 2-(Methylthio)ethanesulfonate <=> Coenzyme M 7-mercaptoheptanoylthreonine-phosphate heterodisulfide + Methane (R04541, EC 2.8.4.1). Catalysed by methyl-coenzyme M reductase alpha subunit: Msm_0902, Msm_1015; methyl-coenzyme M reductase beta subunit: Msm_0905, Msm_1019; methyl-coenzyme M reductase gamma subunit: Msm_0903, Msm_1016.
Step 8: Coenzyme M 7-mercaptoheptanoylthreonine-phosphate heterodisulfide <=> Coenzyme B + Coenzyme M. Coenzyme B + Coenzyme M + 2 Oxidized ferredoxin <=> Coenzyme M 7-mercaptoheptanoylthreonine-phosphate heterodisulfide + 2 Reduced ferredoxin + 2 H+ (R11931, EC 1.8.7.3). Catalysed by heterodisulfide reductase subunit A2: Msm_1336; heterodisulfide reductase subunit B2: Msm_0795; heterodisulfide reductase subunit C2: Msm_0796; heterodisulfide reductase subunit A1: Msm_0082; heterodisulfide reductase subunit B1: Msm_0083; heterodisulfide reductase subunit C1: Msm_0084. Alternatively: Coenzyme B + Coenzyme M + 2 Coenzyme F420 + 2 Reduced ferredoxin + 2 H+ <=> Coenzyme M 7-mercaptoheptanoylthreonine-phosphate heterodisulfide + 2 Reduced coenzyme F420 + 2 Oxidized ferredoxin (R11928, EC 1.8.98.4). Catalysed by heterodisulfide reductase subunit A2: Msm_1336; heterodisulfide reductase subunit B2: Msm_0795; heterodisulfide reductase subunit C2: Msm_0796. Alternatively: Coenzyme B + Coenzyme M + 2 Reduced ferredoxin + 2 H+ <=> Coenzyme M 7-mercaptoheptanoylthreonine-phosphate heterodisulfide + 2 Oxidized ferredoxin + 2 Hydrogen (R11943, EC 1.8.98.5). Catalysed by heterodisulfide reductase subunit A2: Msm_1336; heterodisulfide reductase subunit B2: Msm_0795; heterodisulfide reductase subunit C2: Msm_0796; F420-non-reducing hydrogenase large subunit: Msm_0999; F420-non-reducing hydrogenase iron-sulfur subunit: Msm_1001, Msm_1461; F420-non-reducing hydrogenase small subunit: Msm_1000. Alternatively: Coenzyme B + Coenzyme M + 2 Reduced ferredoxin + 2 CO2 + 2 H+ <=> Coenzyme M 7-mercaptoheptanoylthreonine-phosphate heterodisulfide + 2 Oxidized ferredoxin + 2 Formate (R11944, EC 1.8.98.6). Catalysed by formate dehydrogenase (coenzyme F420) beta subunit: Msm_1405, Msm_1462; heterodisulfide reductase subunit A2: Msm_1336; heterodisulfide reductase subunit B2: Msm_0795; heterodisulfide reductase subunit C2: Msm_0796; F420-non-reducing hydrogenase iron-sulfur subunit: Msm_1001, Msm_1461; formate dehydrogenase (coenzyme F420) alpha subunit: Msm_1404, Msm_1463.

Valine/isoleucine biosynthesis, pyruvate => valine / 2-oxobutanoate => isoleucine (module M00019, complete in this genome)
Step 1: Pyruvate <=> (S)-2-Acetolactate. (S)-2-Acetolactate + CO2 <=> 2 Pyruvate (R00226, EC 2.2.1.6). Catalysed by acetolactate synthase I/II/III large subunit: Msm_0686, Msm_1225; acetolactate synthase I/III small subunit: Msm_1224.
Step 2: (S)-2-Acetolactate <=> 3-Hydroxy-3-methyl-2-oxobutanoic acid (R05071, EC 1.1.1.86). Catalysed by ketol-acid reductoisomerase: Msm_1222.
Step 3: 3-Hydroxy-3-methyl-2-oxobutanoic acid => (R)-2,3-Dihydroxy-3-methylbutanoate. (R)-2,3-Dihydroxy-3-methylbutanoate + NADP+ <=> 3-Hydroxy-3-methyl-2-oxobutanoic acid + NADPH + H+ (R04440, EC 1.1.1.86). Catalysed by ketol-acid reductoisomerase: Msm_1222.
* Alternative to steps 2-3: (S)-2-Acetolactate => (R)-2,3-Dihydroxy-3-methylbutanoate. (R)-2,3-Dihydroxy-3-methylbutanoate + NADP+ <=> (S)-2-Acetolactate + NADPH + H+ (R04439, EC 1.1.1.86). Catalysed by ketol-acid reductoisomerase: Msm_1222.
Step 4: (R)-2,3-Dihydroxy-3-methylbutanoate <=> 3-Methyl-2-oxobutanoic acid. (R)-2,3-Dihydroxy-3-methylbutanoate <=> 3-Methyl-2-oxobutanoic acid + H2O (R04441, EC 4.2.1.9). Catalysed by dihydroxy-acid dehydratase: Msm_1237.
Step 5: 3-Methyl-2-oxobutanoic acid <=> L-Valine. L-Valine + 2-Oxoglutarate <=> 3-Methyl-2-oxobutanoic acid + L-Glutamate (R01214, EC 2.6.1.42). Catalysed by branched-chain amino acid aminotransferase: Msm_1202.
Step 6: New starting compound: 2-Oxobutanoate <=> (S)-2-Aceto-2-hydroxybutanoate. Pyruvate + 2-Oxobutanoate <=> (S)-2-Aceto-2-hydroxybutanoate + CO2 (R08648, EC 2.2.1.6). Catalysed by acetolactate synthase I/II/III large subunit: Msm_0686, Msm_1225; acetolactate synthase I/III small subunit: Msm_1224.
Step 7: (S)-2-Aceto-2-hydroxybutanoate <=> (R)-3-Hydroxy-3-methyl-2-oxopentanoate (R05069, EC 1.1.1.86). Catalysed by ketol-acid reductoisomerase: Msm_1222.
Step 8: (R)-3-Hydroxy-3-methyl-2-oxopentanoate => (R)-2,3-Dihydroxy-3-methylpentanoate. (R)-2,3-Dihydroxy-3-methylpentanoate + NADP+ <=> (R)-3-Hydroxy-3-methyl-2-oxopentanoate + NADPH + H+ (R05068, EC 1.1.1.86). Catalysed by ketol-acid reductoisomerase: Msm_1222.
Step 9: (R)-2,3-Dihydroxy-3-methylpentanoate <=> (S)-3-Methyl-2-oxopentanoic acid. (R)-2,3-Dihydroxy-3-methylpentanoate <=> (S)-3-Methyl-2-oxopentanoic acid + H2O (R05070, EC 4.2.1.9). Catalysed by dihydroxy-acid dehydratase: Msm_1237.
Step 10: (S)-3-Methyl-2-oxopentanoic acid <=> L-Isoleucine. L-Isoleucine + 2-Oxoglutarate <=> (S)-3-Methyl-2-oxopentanoic acid + L-Glutamate (R02199, EC 2.6.1.42). Catalysed by branched-chain amino acid aminotransferase: Msm_1202.

Lysine biosynthesis, DAP aminotransferase pathway, aspartate => lysine (module M00527, complete in this genome)
Step 1: L-Aspartate <=> 4-Phospho-L-aspartate. ATP + L-Aspartate <=> ADP + 4-Phospho-L-aspartate (R00480, EC 2.7.2.4). Catalysed by aspartate kinase: Msm_0832.
Step 2: 4-Phospho-L-aspartate <=> L-Aspartate 4-semialdehyde. L-Aspartate 4-semialdehyde + Orthophosphate + NADP+ <=> 4-Phospho-L-aspartate + NADPH + H+ (R02291, EC 1.2.1.11). Catalysed by aspartate-semialdehyde dehydrogenase: Msm_0829.
Step 3: L-Aspartate 4-semialdehyde <=> (2S,4S)-4-Hydroxy-2,3,4,5-tetrahydrodipicolinate. L-Aspartate 4-semialdehyde + Pyruvate <=> (2S,4S)-4-Hydroxy-2,3,4,5-tetrahydrodipicolinate + H2O (R10147, EC 4.3.3.7). Catalysed by 4-hydroxy-tetrahydrodipicolinate synthase: Msm_0831.
Step 4: (2S,4S)-4-Hydroxy-2,3,4,5-tetrahydrodipicolinate <=> 2,3,4,5-Tetrahydrodipicolinate. 2,3,4,5-Tetrahydrodipicolinate + NAD+ + H2O <=> (2S,4S)-4-Hydroxy-2,3,4,5-tetrahydrodipicolinate + NADH + H+ (R04198, EC 1.17.1.8). Catalysed by 4-hydroxy-tetrahydrodipicolinate reductase: Msm_0830. Alternatively: 2,3,4,5-Tetrahydrodipicolinate + NADP+ + H2O <=> (2S,4S)-4-Hydroxy-2,3,4,5-tetrahydrodipicolinate + NADPH + H+ (R04199, EC 1.17.1.8). Catalysed by 4-hydroxy-tetrahydrodipicolinate reductase: Msm_0830.
Step 5: 2,3,4,5-Tetrahydrodipicolinate <=> LL-2,6-Diaminoheptanedioate. LL-2,6-Diaminoheptanedioate + 2-Oxoglutarate <=> 2,3,4,5-Tetrahydrodipicolinate + L-Glutamate + H2O (R07613, EC 2.6.1.83). Catalysed by LL-diaminopimelate aminotransferase: Msm_1455.
Step 6: LL-2,6-Diaminoheptanedioate <=> meso-2,6-Diaminoheptanedioate (R02735, EC 5.1.1.7). Catalysed by diaminopimelate epimerase: Msm_1372.
Step 7: meso-2,6-Diaminoheptanedioate <=> L-Lysine. meso-2,6-Diaminoheptanedioate <=> L-Lysine + CO2 (R00451, EC 4.1.1.20). Catalysed by diaminopimelate decarboxylase: Msm_1371.

C5 isoprenoid biosynthesis, mevalonate pathway, archaea (module M00849, complete in this genome)
Step 1: Acetyl-CoA <=> Acetoacetyl-CoA. 2 Acetyl-CoA <=> CoA + Acetoacetyl-CoA (R00238, EC 2.3.1.9). Catalysed by acetyl-CoA C-acetyltransferase: Msm_1562.
Step 2: Acetoacetyl-CoA + Acetyl-CoA <=> (S)-3-Hydroxy-3-methylglutaryl-CoA. (S)-3-Hydroxy-3-methylglutaryl-CoA + CoA <=> Acetyl-CoA + H2O + Acetoacetyl-CoA (R01978, EC 2.3.3.10). Catalysed by hydroxymethylglutaryl-CoA synthase: Msm_1561.
Step 3: (S)-3-Hydroxy-3-methylglutaryl-CoA <=> (R)-Mevalonate. (R)-Mevalonate + CoA + 2 NADP+ <=> (S)-3-Hydroxy-3-methylglutaryl-CoA + 2 NADPH + 2 H+ (R02082, EC 1.1.1.34). Catalysed by hydroxymethylglutaryl-CoA reductase (NADPH): Msm_0227.
Step 4: (R)-Mevalonate <=> (R)-5-Phosphomevalonate. ATP + (R)-Mevalonate <=> ADP + (R)-5-Phosphomevalonate (R02245, EC 2.7.1.36). Catalysed by mevalonate kinase: Msm_1439.
Step 5: (R)-5-Phosphomevalonate <=> trans-Anhydromevalonate 5-phosphate. (R)-5-Phosphomevalonate <=> trans-Anhydromevalonate 5-phosphate + H2O (R12894, EC 4.2.1.182). Catalysed by phosphomecalonate degydratase small subunit: Msm_1155; phosphomecalonate degydratase large subunit: Msm_1192.
Step 6: trans-Anhydromevalonate 5-phosphate <=> Isopentenyl phosphate. trans-Anhydromevalonate 5-phosphate <=> Isopentenyl phosphate + CO2 (R12895, EC 4.1.1.126). Catalysed by flavin prenyltransferase: Msm_0237; anhydromevalonate phosphate decarboxylase: Msm_1286.
Step 7: From the product of step 3: (R)-Mevalonate <=> (R)-Mevalonate 3-phosphate. Reaction R10779. No gene is listed for this step.
Step 8: (R)-Mevalonate 3-phosphate <=> (R)-Mevalonate 3,5-bisphosphate. Reaction R10780. No gene is listed for this step.
Step 9: (R)-Mevalonate 3,5-bisphosphate <=> Isopentenyl phosphate. Reaction R10781. No gene is listed for this step.
Step 10: Isopentenyl phosphate <=> Isopentenyl diphosphate. ATP + Isopentenyl phosphate <=> ADP + Isopentenyl diphosphate (R10093, EC 2.7.4.26). Catalysed by isopentenyl phosphate kinase: Msm_1440.
Step 11: Isopentenyl diphosphate <=> Dimethylallyl diphosphate (R01123, EC 5.3.3.2). Catalysed by isopentenyl-diphosphate Delta-isomerase: Msm_1441.

Tryptophan biosynthesis, chorismate => tryptophan (module M00023, complete in this genome)
Step 1: Chorismate <=> Anthranilate. Chorismate + Ammonia <=> Anthranilate + Pyruvate + H2O (R00985, EC 4.1.3.27). Catalysed by anthranilate synthase component I: Msm_1146; anthranilate synthase component II: Msm_1145. Alternatively: Chorismate + L-Glutamine <=> Anthranilate + Pyruvate + L-Glutamate (R00986, EC 4.1.3.27). Catalysed by anthranilate synthase component I: Msm_1146; anthranilate synthase component II: Msm_1145.
Step 2: Anthranilate <=> N-(5-Phospho-D-ribosyl)anthranilate. N-(5-Phospho-D-ribosyl)anthranilate + Diphosphate <=> Anthranilate + 5-Phospho-alpha-D-ribose 1-diphosphate (R01073, EC 2.4.2.18). Catalysed by anthranilate phosphoribosyltransferase: Msm_1144.
Step 3: N-(5-Phospho-D-ribosyl)anthranilate <=> 1-(2-Carboxyphenylamino)-1-deoxy-D-ribulose 5-phosphate (R03509, EC 5.3.1.24). Catalysed by phosphoribosylanthranilate isomerase: Msm_1142.
Step 4: 1-(2-Carboxyphenylamino)-1-deoxy-D-ribulose 5-phosphate <=> Indoleglycerol phosphate. 1-(2-Carboxyphenylamino)-1-deoxy-D-ribulose 5-phosphate <=> Indoleglycerol phosphate + CO2 + H2O (R03508, EC 4.1.1.48). Catalysed by indole-3-glycerol phosphate synthase: Msm_1143.
Step 5: Indoleglycerol phosphate <=> L-Tryptophan. L-Serine + Indoleglycerol phosphate <=> L-Tryptophan + D-Glyceraldehyde 3-phosphate + H2O (R02722, EC 4.2.1.20). Catalysed by tryptophan synthase alpha chain: Msm_1141; tryptophan synthase beta chain: Msm_1142; tryptophan synthase beta chain: Msm_1242.

De novo pyrimidine biosynthesis, glutamine (+ PRPP) => UMP (module M00051, complete in this genome)
Step 1: L-Glutamine <=> Carbamoyl phosphate. 2 ATP + L-Glutamine + HCO3- + H2O <=> 2 ADP + Orthophosphate + L-Glutamate + Carbamoyl phosphate (R00575, EC 6.3.5.5). Catalysed by carbamoyl-phosphate synthase large subunit: Msm_0488; carbamoyl-phosphate synthase small subunit: Msm_0489.
Step 2: Carbamoyl phosphate <=> N-Carbamoyl-L-aspartate. Carbamoyl phosphate + L-Aspartate <=> Orthophosphate + N-Carbamoyl-L-aspartate (R01397, EC 2.1.3.2). Catalysed by aspartate carbamoyltransferase catalytic subunit: Msm_1263; aspartate carbamoyltransferase regulatory subunit: Msm_0862.
Step 3: N-Carbamoyl-L-aspartate <=> (S)-Dihydroorotate. (S)-Dihydroorotate + H2O <=> N-Carbamoyl-L-aspartate (R01993, EC 3.5.2.3). Catalysed by dihydroorotase: Msm_0997.
Step 4: (S)-Dihydroorotate <=> Orotate. (S)-Dihydroorotate + NAD+ <=> Orotate + H+ + NADH (R01869, EC 1.3.1.14). Catalysed by dihydroorotate dehydrogenase electron transfer subunit: Msm_1043; dihydroorotate dehydrogenase (NAD+) catalytic subunit: Msm_1044.
Step 5: Orotate + 5-Phospho-alpha-D-ribose 1-diphosphate <=> Orotidine 5'-phosphate. Orotidine 5'-phosphate + Diphosphate <=> Orotate + 5-Phospho-alpha-D-ribose 1-diphosphate (R01870, EC 2.4.2.10). Catalysed by orotate phosphoribosyltransferase: Msm_0821.
Step 6: Orotidine 5'-phosphate <=> UMP. Orotidine 5'-phosphate <=> UMP + CO2 (R00965, EC 4.1.1.23). Catalysed by orotidine-5'-phosphate decarboxylase: Msm_1617.

F420 biosynthesis, archaea (module M00378, complete in this genome)
Step 1: 5-Amino-6-(1-D-ribitylamino)uracil <=> 5-Amino-5-(4-hydroxybenzyl)-6-(D-ribitylimino)-5,6-dihydrouracil. 5-Amino-6-(1-D-ribitylamino)uracil + L-Tyrosine + S-Adenosyl-L-methionine <=> 5-Amino-5-(4-hydroxybenzyl)-6-(D-ribitylimino)-5,6-dihydrouracil + Iminoglycine + L-Methionine + 5'-Deoxyadenosine (R12161, EC 2.5.1.147). Catalysed by 5-amino-6-(D-ribitylamino)uracil---L-tyrosine 4-hydroxyphenyl transferase: Msm_0079.
Step 2: 5-Amino-5-(4-hydroxybenzyl)-6-(D-ribitylimino)-5,6-dihydrouracil <=> 7,8-Didemethyl-8-hydroxy-5-deazariboflavin. 5-Amino-5-(4-hydroxybenzyl)-6-(D-ribitylimino)-5,6-dihydrouracil + S-Adenosyl-L-methionine <=> 7,8-Didemethyl-8-hydroxy-5-deazariboflavin + Ammonia + L-Methionine + 5'-Deoxyadenosine (R12162, EC 4.3.1.32). Catalysed by 7,8-didemethyl-8-hydroxy-5-deazariboflavin synthase: Msm_1035.
Step 3: New starting compound: (2S)-2-Phospholactate <=> (2S)-Lactyl-2-diphospho-5'-guanosine. (2S)-2-Phospholactate + GTP <=> (2S)-Lactyl-2-diphospho-5'-guanosine + Diphosphate (R09397, EC 2.7.7.68). Catalysed by 2-phospho-L-lactate/phosphoenolpyruvate guanylyltransferase: Msm_0288.
Step 4: (2S)-Lactyl-2-diphospho-5'-guanosine + 7,8-Didemethyl-8-hydroxy-5-deazariboflavin <=> Coenzyme F420-0. 7,8-Didemethyl-8-hydroxy-5-deazariboflavin + (2S)-Lactyl-2-diphospho-5'-guanosine <=> Coenzyme F420-0 + GMP (R09398, EC 2.7.8.28). Catalysed by LPPG:FO 2-phospho-L-lactate transferase: Msm_0974.
Step 5: Coenzyme F420-0 <=> Coenzyme F420-1. Coenzyme F420-0 + GTP + L-Glutamate <=> Coenzyme F420-1 + GDP + Orthophosphate (R09399, EC 6.3.2.31). Catalysed by coenzyme F420-0:L-glutamate ligase / coenzyme F420-1:gamma-L-glutamate ligase: Msm_0975.
Step 6: Coenzyme F420-1 <=> Coenzyme F420. Coenzyme F420-1 + GTP + L-Glutamate <=> Coenzyme F420 + GDP + Orthophosphate (R09400, EC 6.3.2.34). Catalysed by coenzyme F420-0:L-glutamate ligase / coenzyme F420-1:gamma-L-glutamate ligase: Msm_0975.

Coenzyme M biosynthesis (module M00358, complete in this genome)
Step 1: Phosphoenolpyruvate <=> (2R)-O-Phospho-3-sulfolactate. (2R)-O-Phospho-3-sulfolactate <=> Sulfite + Phosphoenolpyruvate (R07476, EC 4.4.1.19). Catalysed by phosphosulfolactate synthase: Msm_0086.
Step 2: (2R)-O-Phospho-3-sulfolactate <=> (2R)-3-Sulfolactate. (2R)-O-Phospho-3-sulfolactate + H2O <=> (2R)-3-Sulfolactate + Orthophosphate (R05789, EC 3.1.3.71). Catalysed by 2-phosphosulfolactate phosphatase: Msm_1023.
Step 3: (2R)-3-Sulfolactate <=> 3-Sulfopyruvate. (2R)-3-Sulfolactate + NAD+ <=> 3-Sulfopyruvate + NADH + H+ (R07136, EC 1.1.1.337). Catalysed by L-2-hydroxycarboxylate dehydrogenase (NAD+): Msm_1040.
Step 4: 3-Sulfopyruvate <=> Sulfoacetaldehyde. 3-Sulfopyruvate <=> Sulfoacetaldehyde + CO2 (R05774, EC 4.1.1.79). Catalysed by sulfopyruvate decarboxylase subunit alpha: Msm_0080; sulfopyruvate decarboxylase subunit beta: Msm_0081.
Step 5: Sulfoacetaldehyde <=> Coenzyme M. [Protein]-S-sulfanyl-L-cysteine + Sulfoacetaldehyde + 4 Reduced ferredoxin + 4 H+ <=> [Protein]-L-cysteine + Coenzyme M + 4 Oxidized ferredoxin (R09153, EC 2.8.1.17). Catalysed by sulfoacetaldehyde sulfurtransferase: Msm_0085.

Ornithine biosynthesis, glutamate => ornithine (module M00028, complete in this genome)
Step 1: L-Glutamate <=> N-Acetyl-L-glutamate. Acetyl-CoA + L-Glutamate <=> CoA + N-Acetyl-L-glutamate (R00259, EC 2.3.1.1). Catalysed by glutamate N-acetyltransferase / amino-acid N-acetyltransferase: Msm_0379.
Step 2: N-Acetyl-L-glutamate <=> N-Acetyl-L-glutamate 5-phosphate. ATP + N-Acetyl-L-glutamate <=> ADP + N-Acetyl-L-glutamate 5-phosphate (R02649, EC 2.7.2.8). Catalysed by acetylglutamate kinase: Msm_0375.
Step 3: N-Acetyl-L-glutamate 5-phosphate <=> N-Acetyl-L-glutamate 5-semialdehyde. N-Acetyl-L-glutamate 5-semialdehyde + Orthophosphate + NADP+ <=> N-Acetyl-L-glutamate 5-phosphate + NADPH + H+ (R03443, EC 1.2.1.38). Catalysed by N-acetyl-gamma-glutamyl-phosphate reductase: Msm_0860.
Step 4: N-Acetyl-L-glutamate 5-semialdehyde <=> N-Acetylornithine. N-Acetylornithine + 2-Oxoglutarate <=> N-Acetyl-L-glutamate 5-semialdehyde + L-Glutamate (R02283, EC 2.6.1.11). Catalysed by acetylornithine/N-succinyldiaminopimelate aminotransferase: Msm_1368.
Step 5: N-Acetylornithine <=> L-Ornithine. N-Acetylornithine + L-Glutamate <=> L-Ornithine + N-Acetyl-L-glutamate (R02282, EC 2.3.1.35). Catalysed by glutamate N-acetyltransferase / amino-acid N-acetyltransferase: Msm_0379.

Pyrimidine ribonucleotide biosynthesis, UMP => UDP/UTP,CDP/CTP (module M00052, complete in this genome)
Step 1: UMP <=> UDP. ATP + UMP <=> ADP + UDP (R00158, EC 2.7.4.22). Catalysed by uridylate kinase: Msm_0415.
Step 2: UDP <=> UTP. ATP + UDP <=> ADP + UTP (R00156, EC 2.7.4.6). Catalysed by nucleoside-diphosphate kinase: Msm_0203.
Step 3: UTP <=> CTP. ATP + UTP + Ammonia <=> ADP + Orthophosphate + CTP (R00571, EC 6.3.4.2). Catalysed by CTP synthase: Msm_0147. Alternatively: ATP + UTP + L-Glutamine + H2O <=> ADP + Orthophosphate + CTP + L-Glutamate (R00573, EC 6.3.4.2). Catalysed by CTP synthase: Msm_0147.
Step 4: CTP <=> CDP. ATP + CDP <=> ADP + CTP (R00570, EC 2.7.4.6). Catalysed by nucleoside-diphosphate kinase: Msm_0203.

Molybdenum cofactor biosynthesis, GTP => molybdenum cofactor (module M00880, complete in this genome)
Step 1: GTP <=> (8S)-3',8-Cyclo-7,8-dihydroguanosine 5'-triphosphate. GTP + S-Adenosyl-L-methionine + Reduced acceptor <=> (8S)-3',8-Cyclo-7,8-dihydroguanosine 5'-triphosphate + 5'-Deoxyadenosine + L-Methionine + Acceptor (R09394, EC 4.1.99.22). Catalysed by GTP 3',8-cyclase: Msm_1406.
Step 2: (8S)-3',8-Cyclo-7,8-dihydroguanosine 5'-triphosphate <=> Precursor Z. (8S)-3',8-Cyclo-7,8-dihydroguanosine 5'-triphosphate + H2O <=> Precursor Z + Diphosphate (R11372, EC 4.6.1.17). Catalysed by cyclic pyranopterin monophosphate synthase: Msm_1362.
Step 3: Precursor Z <=> Molybdopterin. Precursor Z + 2 Thiocarboxy-[sulfur-carrier protein] <=> Molybdopterin + 2 Sulfur-carrier protein (R09395, EC 2.8.1.12). Catalysed by molybdopterin synthase catalytic subunit: Msm_0130.
Step 4: Molybdopterin <=> Adenylated molybdopterin. ATP + Molybdopterin <=> Diphosphate + Adenylated molybdopterin (R09726, EC 2.7.7.75). Catalysed by molybdopterin adenylyltransferase: Msm_0820.
Step 5: Adenylated molybdopterin <=> Molybdoenzyme molybdenum cofactor. Adenylated molybdopterin + Molybdate <=> Molybdoenzyme molybdenum cofactor + AMP + H2O (R09735, EC 2.10.1.1). Catalysed by molybdopterin molybdotransferase: Msm_1343.

Adenine ribonucleotide biosynthesis, IMP => ADP,ATP (module M00049, complete in this genome)
Step 1: IMP <=> N6-(1,2-Dicarboxyethyl)-AMP. GTP + IMP + L-Aspartate <=> GDP + Orthophosphate + N6-(1,2-Dicarboxyethyl)-AMP (R01135, EC 6.3.4.4). Catalysed by adenylosuccinate synthase: Msm_1468.
Step 2: N6-(1,2-Dicarboxyethyl)-AMP <=> AMP. N6-(1,2-Dicarboxyethyl)-AMP <=> Fumarate + AMP (R01083, EC 4.3.2.2). Catalysed by adenylosuccinate lyase: Msm_1151.
Step 3: AMP <=> ADP. ATP + AMP <=> 2 ADP (R00127, EC 2.7.4.3). Catalysed by adenylate kinase: Msm_0737; adenylate kinase: Msm_0713.
Step 4: ADP <=> ATP. ATP + NDP <=> ADP + Nucleoside triphosphate (R00331, EC 2.7.4.6). Catalysed by nucleoside-diphosphate kinase: Msm_0203.

Isoleucine biosynthesis, pyruvate => 2-oxobutanoate (module M00535, complete in this genome)
Step 1: Pyruvate <=> (R)-2-Methylmalate. Acetyl-CoA + Pyruvate + H2O <=> (R)-2-Methylmalate + CoA (R07399, EC 2.3.3.21). Catalysed by (R)-citramalate synthase: Msm_0350.
Step 2: (R)-2-Methylmalate <=> 2-Methylmaleate. (R)-2-Methylmalate <=> 2-Methylmaleate + H2O (R03896, EC 4.2.1.35). Catalysed by 3-isopropylmalate/(R)-2-methylmalate dehydratase large subunit: Msm_1300; 3-isopropylmalate/(R)-2-methylmalate dehydratase small subunit: Msm_1299.
Step 3: 2-Methylmaleate <=> D-erythro-3-Methylmalate. 2-Methylmaleate + H2O <=> D-erythro-3-Methylmalate (R03898, EC 4.2.1.35). Catalysed by 3-isopropylmalate/(R)-2-methylmalate dehydratase large subunit: Msm_1300; 3-isopropylmalate/(R)-2-methylmalate dehydratase small subunit: Msm_1299.
Step 4: D-erythro-3-Methylmalate <=> 2-Oxobutanoate. 2-Oxobutanoate + CO2 + NADH + H+ <=> D-erythro-3-Methylmalate + NAD+ (R00994, EC 1.1.1.85). Catalysed by 3-isopropylmalate dehydrogenase: Msm_1298.

Leucine biosynthesis, 2-oxoisovalerate => 2-oxoisocaproate (module M00432, complete in this genome)
Step 1: 3-Methyl-2-oxobutanoic acid + Acetyl-CoA <=> alpha-Isopropylmalate. alpha-Isopropylmalate + CoA <=> Acetyl-CoA + 3-Methyl-2-oxobutanoic acid + H2O (R01213, EC 2.3.3.13). Catalysed by 2-isopropylmalate synthase: Msm_1246.
Step 2: alpha-Isopropylmalate => (2R,3S)-3-Isopropylmalate. alpha-Isopropylmalate <=> 2-Isopropylmaleate + H2O (R03968, EC 4.2.1.33). Catalysed by 3-isopropylmalate/(R)-2-methylmalate dehydratase large subunit: Msm_1300; 3-isopropylmalate/(R)-2-methylmalate dehydratase small subunit: Msm_1299. Then: (2R,3S)-3-Isopropylmalate <=> 2-Isopropylmaleate + H2O (R04001, EC 4.2.1.33). Catalysed by 3-isopropylmalate/(R)-2-methylmalate dehydratase large subunit: Msm_1300; 3-isopropylmalate/(R)-2-methylmalate dehydratase small subunit: Msm_1299.
